One subsystem of Path2Models BMID000000140846, a genome-scale metabolic model of Zymomonas mobilis subsp. mobilis (strain NCIB 11163): 6 reactions and 9 genes.
The model assigns no subsystems; reactions are grouped by the KEGG pathway of their KEGG reaction, so a group may be only a fragment of its pathway. Arrows are two-way because the pipeline did not curate directions.

1. Succinate-semialdehyde:NADP+ oxidoreductase, EC 1.2.1.16, 1.2.1.79
   2 H(+) + succinate(2-) + NADPH ⇌ 4-oxobutanoate + H2O + NADP(+)  (intracellular)
   Genes: Za10_1470

2. Succinate-semialdehyde:NAD+ oxidoreductase, EC 1.2.1.16, 1.2.1.24
   2 H(+) + NADH(2-) + succinate(2-) ⇌ 4-oxobutanoate + H2O + NAD(+)  (intracellular)
   Genes: Za10_1470

3. 3,4-dihydroxyphenylethyleneglycol:NAD+ oxidoreductase, EC 1.1.1.1
   3,4-dihydroxyphenylethyleneglycol + NAD(+) ⇌ H(+) + NADH(2-) + 3,4-dihydroxymandelaldehyde  (intracellular)
   Genes: Za10_0095 or Za10_1498 or Za10_1617

4. L-tyrosine:2-oxoglutarate aminotransferase, EC 2.6.1.1, 2.6.1.5, 2.6.1.57, 2.6.1.9
   2-oxoglutarate + L-tyrosine zwitterion ⇌ 3-(4-hydroxyphenyl)pyruvate + L-glutamate  (intracellular)
   Genes: Za10_0896 or Za10_0693 or Za10_0825 or Za10_1175 or Za10_0361

5. L-Tyrosine:oxygen oxidoreductase (deaminating), EC 1.4.3.2
   H(+) + H2O + dioxygen + L-tyrosine zwitterion ⇌ H(+) + NH4(+) + 3-(4-hydroxyphenyl)pyruvate + hydrogen peroxide  (intracellular)
   Genes: Za10_0361 or Za10_0693 or Za10_0825 or Za10_0896 or Za10_1175

6. L-tyrosine:pyruvate aminotransferase, EC 2.6.1.58
   pyruvate + L-tyrosine zwitterion ⇌ 3-(4-hydroxyphenyl)pyruvate + L-alanine zwitterion  (intracellular)
   Genes: Za10_0361 or Za10_0693 or Za10_0825 or Za10_0896 or Za10_1175

Subsystem: Tyrosine metabolism